Cardiolipin Biosynthesis CL(10:0/10:0/18:1(11Z)/24:0) (SMP0002800, PW003598)

Organism: Saccharomyces cerevisiae
Category: Metabolite Pathway / Metabolic

Summary
The biosynthesis of cardiolipin (CL) begins in the endoplasmic reticulum. Glycerone phosphate interacts with an NADPH resulting in the release of NADP and glycerol 3-phosphate. Glycerol 3-phosphate reacts with glycerol-3-phosphate O-acyltransferase resulting in the release of 1-acyl-sn-glycerol 3-phosphate (lysophosphatidic acid or LysoPA). The resulting compound reacts with an acyl-CoA via lysophosphatidate acyltransferase, resulting in the release of a phosphatidic acid (PA or 1,2-diacyl-sn-glycerol 3-phosphate). Phosphatidic acid is transported to the mitochondrial outer membrane. Once in, it gets transported into the mitochondrial inner membrane. The phosphatidic acid reacts with cytidine triphosphate through a phosphatidate cytidyltransferase resulting in the release of a CDP-diacylglycerol (CDP-DG). The resulting compound reacts with a glycerol 3-phosphate through a CDP-diacylglycerol-glycerol-3-phosphate 3-phosphatidyltransferase resulting in the release of cytidine monophosphate and phosphatidylglycerophosphate (PGP). PGP reacts with phosphatidylglycerophosphatase GEP4 resulting in the release of phosphatidylglycerol (PG). PG reacts with a CDP-DG through a cardiolipin synthase resulting in the release of CL and cytidine monophosphate. Cardiolipin remodelling begins with the removal of an acyl chain to form 1-monolysocardiolipin (1-MLCL) via the lipase Cld1p. This is followed by the enzyme Taz1p transferring an acyl chain from a phospholipid (e.g. phosphatidylcholine) to reform cardiolipin.

Reactions
1. Hydrogen Ion + Glycerone phosphate + NADPH => NADP + Glycerol 3-phosphate
2. (2E)-Hexadecenoyl-CoA + Glycerol 3-phosphate => Coenzyme A + 1-palmitoylglycerol 3-phosphate; catalysed by Glycerol-3-phosphate O-acyltransferase (GPT2, SCT1)
3. Palmityl-CoA + 1-palmitoylglycerol 3-phosphate => Coenzyme A + PA(10:0/10:0); catalysed by oleoyl-CoA: lysophosphatidate acyltransferase (LOA1, ALE1, TGL4, SLC1, TGL5)
4. Transport: PA(10:0/10:0) [Mitochondrial Outer Membrane] => PA(10:0/10:0) [Inner Membrane]; transporter: Ups1/Mdm35p heterodimer (UPS1, MDM35)
5. Transport: PA(10:0/10:0) [Endoplasmic Reticulum] => PA(10:0/10:0) [Mitochondrial Outer Membrane]; transporter: ERMES COMPLEX (MMM1, MDM12, MDM10, MDM34)
6. Cytidine triphosphate + Hydrogen Ion + PA(10:0/10:0) => CDP-DG(10:0/10:0) + Pyrophosphate; catalysed by Phosphatidate cytidylyltransferase (CDS1, TAM41); EC 2.7.7.41
7. CDP-DG(10:0/10:0) + Glycerol 3-phosphate => Cytidine monophosphate + PGP(10:0/10:0) + Hydrogen Ion; catalysed by CDP-diacylglycerol--glycerol-3-phosphate 3-phosphatidyltransferase (PGS1); EC 2.7.8.5
8. PGP(10:0/10:0) + Water => PG(10:0/10:0) + Phosphate; catalysed by Phosphatidylglycerophosphatase GEP4, mitochondrial (GEP4); EC 3.1.3.27
9. PG(10:0/10:0) + CDP-DG(18:1(11Z)/24:0) => Cytidine monophosphate + CL(10:0/10:0/18:1(11Z)/24:0) + Hydrogen Ion; catalysed by Cardiolipin synthase (CMP-forming) (CRD1); EC 2.7.8.41
10. CL(10:0/10:0/18:1(11Z)/24:0) => CL(10:0/10:0/18:1(11Z)/24:0) (the change is not specified)
11. CL(10:0/10:0/18:1(11Z)/24:0) => 1-MLCL(0:0/16:0/16:0/16:0); catalysed by lipase Cldp1 (CENPK1137D_3078)
12. 1-MLCL(0:0/16:0/16:0/16:0) => 2-MLCL(16:0/16:0/16:0/0:0)
13. 2-MLCL(16:0/16:0/16:0/0:0) => 2-MLCL(16:0/16:0/16:0/0:0) (the change is not specified)
14. 2-MLCL(16:0/16:0/16:0/0:0) => CL(10:0/10:0/18:1(11Z)/24:0); catalysed by transacylase Taz1p (CENPK1137D_1833)

Proteins
Glycerol-3-phosphate O-acyltransferase 2 (GPT2, P36148); Glycerol-3-phosphate O-acyltransferase 1 (SCT1, P32784); acyl-CoA:lyso-phospholipid acyltransferase (ALE1, Q08548); Probable 1-acyl-sn-glycerol-3-phosphate acyltransferase (SLC1, P33333); Lipase 4 (TGL4, P36165); Lysophosphatidic acid:oleoyl-CoA acyltransferase 1 (LOA1, Q06508); Lipase 5 (TGL5, Q12043); CDP-diacylglycerol--glycerol-3-phosphate 3-phosphatidyltransferase (PGS1, P25578); Phosphatidate cytidylyltransferase, mitochondrial (TAM41, P53230); Phosphatidylglycerophosphatase GEP4, mitochondrial (GEP4, P38812); Protein UPS1, mitochondrial (UPS1, Q05776); Mitochondrial distribution and morphology protein 34 (MDM34, P53083); Phosphatidate cytidylyltransferase (CDS1, P38221); Mitochondrial distribution and morphology protein 35 (MDM35, O60200); Maintenance of mitochondrial morphology protein 1 (MMM1, P41800); Mitochondrial distribution and morphology protein 10 (MDM10, P18409); Mitochondrial distribution and morphology protein 12 (MDM12, Q92328); Cardiolipin synthase (CMP-forming) (CRD1, Q07560); lipase Cldp1 (CENPK1137D_3078, N1P9W4); transacylase Taz1p (CENPK1137D_1833, N1NWI7)

Metabolites
(2E)-Hexadecenoyl-CoA; 1-MLCL(0:0/16:0/16:0/16:0); 1-palmitoylglycerol 3-phosphate; 2-MLCL(16:0/16:0/16:0/0:0); CDP-DG(10:0/10:0); CDP-DG(18:1(11Z)/24:0); CL(10:0/10:0/18:1(11Z)/24:0); Coenzyme A; Cytidine monophosphate; Cytidine triphosphate; Glycerol 3-phosphate; Glycerone phosphate; Hydrogen Ion; NADP; NADPH; PA(10:0/10:0); PG(10:0/10:0); PGP(10:0/10:0); Palmityl-CoA; Phosphate; Pyrophosphate; Water

References
PMID 8196651, PMID 7961476, PMID 15210723, PMID 7476212, PMID 8789261, PMID 9169874, PMID 11544256, PMID 8196765, PMID 24374639, PMID 7608137, PMID 1332308, PMID 8972579, PMID 8203164